Terpenoid backbone biosynthesis in Rhodobacter sphaeroides (strain ATCC 17025 / ATH 2.4.3)
Subsystem of Path2Models BMID000000142032, a genome-scale metabolic model of Rhodobacter sphaeroides (strain ATCC 17025 / ATH 2.4.3). It holds 18 reactions and 30 genes.
The model assigns no subsystems; reactions are grouped by the KEGG pathway of their KEGG reaction, so a group may be only a fragment of its pathway. Arrows are two-way because the pipeline did not curate directions.

- CoA + acetoacetyl-CoA(4-) ⇌ 2 acetyl-CoA(4-) in the intracellular. Acetyl-CoA:acetyl-CoA C-acetyltransferase (EC 2.3.1.16, 2.3.1.9), encoded by Rsph17025_0012 or Rsph17025_2295 or Rsph17025_2466 or Rsph17025_2833 or Rsph17025_3940. KEGG R00238.
- H(+) + pyruvate + D-glyceraldehyde 3-phosphate ⇌ CO(2) + 1-deoxy-D-xylulose 5-phosphate(2-) in the intracellular. 1-Deoxy-D-xylulose-5-phosphate pyruvate-lyase (carboxylating) (EC 2.2.1.7), encoded by Rsph17025_2027 or Rsph17025_2792 or MetaCyc_GHE1_3354_MONOMER or MetaCyc_GHE1_4119_MONOMER. KEGG R05636.
- H(+) + NADPH + 1-deoxy-D-xylulose 5-phosphate(2-) ⇌ 2-C-methyl-D-erythritol 4-phosphate(2-) + NADP(+) in the intracellular. 1-Deoxy-D-xylulose-5-phosphate isomeroreductase (EC 1.1.1.267), encoded by Rsph17025_2149 or MetaCyc_GHE1_3476_MONOMER. KEGG R05688.
- H(+) + diphosphate(3-) + 4-CDP-2-C-methyl-D-erythritol(2-) ⇌ H(+) + 2-C-methyl-D-erythritol 4-phosphate(2-) + CTP(3-) in the intracellular. CTP: 2-C-Methyl-D-erythritol 4-phosphate cytidylyltransferase (EC 2.7.7.60), encoded by Rsph17025_1485 or MetaCyc_GHE1_2812_MONOMER. KEGG R05633.
- Dimethylallyl diphosphate + H2O + NADP(+) ⇌ H(+) + NADPH + 1-hydroxy-2-methyl-2-(E)-butenyl 4-diphosphate in the intracellular. dimethyallyl diphosphate:NADP+ oxidoreductase (EC 1.17.1.2), encoded by Rsph17025_2580 or MetaCyc_GHE1_3907_MONOMER. KEGG R07219.
- H(+) + 2-C-methyl-D-erythritol 2,4-cyclic diphosphate(2-) + 2 reduced ferredoxin ⇌ 2 oxidized ferredoxin + H2O + 1-hydroxy-2-methyl-2-(E)-butenyl 4-diphosphate in the intracellular. (E)-4-hydroxy-3-methylbut-2-en-1-yl-diphosphate:oxidized ferredoxin oxidoreductase (hydrating) (EC 1.17.7.1), encoded by Rsph17025_1861 or MetaCyc_GHE1_3188_MONOMER. KEGG R08689.
- Dimethylallyl diphosphate + H2O + NAD(+) ⇌ H(+) + NADH(2-) + 1-hydroxy-2-methyl-2-(E)-butenyl 4-diphosphate in the intracellular. R08210 (EC 1.17.1.2), encoded by Rsph17025_2580. KEGG R08210.
- H2O + NADP(+) + Isopentenyl diphosphate ⇌ H(+) + NADPH + 1-hydroxy-2-methyl-2-(E)-butenyl 4-diphosphate in the intracellular. isopentenyl-diphosphate:NAD(P)+ oxidoreductase (EC 1.17.1.2), encoded by Rsph17025_2580 or MetaCyc_GHE1_3907_MONOMER. KEGG R05884.
- H2O + NAD(+) + Isopentenyl diphosphate ⇌ H(+) + NADH(2-) + 1-hydroxy-2-methyl-2-(E)-butenyl 4-diphosphate in the intracellular. isopentenyl-diphosphate:NAD+ oxidoreductase (EC 1.17.1.2), encoded by Rsph17025_2580. KEGG R08209.
- H(+) + Geranylgeranyl diphosphate + 3 NADPH ⇌ 3 NADP(+) + Phytyl diphosphate in the intracellular. geranylgeranyl reductase (EC 1.3.1.83), encoded by Rsph17025_1018 or MetaCyc_GHE1_2346_MONOMER. KEGG R02063.
- H(+) + 4-CDP-2-C-methyl-D-erythritol 2-phosphate + ADP ⇌ 4-CDP-2-C-methyl-D-erythritol(2-) + ATP in the intracellular. ATP:4-(Cytidine 5'-diphospho)-2-C-methyl-D-erythritol 2-phosphotransferase (EC 2.7.1.148), encoded by Rsph17025_2471 or MetaCyc_GHE1_3798_MONOMER. KEGG R05634.
- 4-CDP-2-C-methyl-D-erythritol 2-phosphate ⇌ 2-C-methyl-D-erythritol 2,4-cyclic diphosphate(2-) + CMP in the intracellular. 2-Phospho-4-(cytidine 5'-diphospho)-2-C-methyl-D-erythritol CMP-lyase (cyclizing) (EC 4.6.1.12), encoded by Rsph17025_1484 or MetaCyc_GHE1_2811_MONOMER. KEGG R05637.
- Dimethylallyl diphosphate ⇌ Isopentenyl diphosphate in the intracellular. Isopentenyl-diphosphate delta3-delta2-isomerase (EC 5.3.3.2), encoded by Rsph17025_1019 or MetaCyc_GHE1_2347_MONOMER. KEGG R01123.
- Dimethylallyl diphosphate + Isopentenyl diphosphate ⇌ Geranyl diphosphate + diphosphate(3-) in the intracellular. GPPSYN-RXN (EC 2.5.1.1, 2.5.1.10, 2.5.1.29), encoded by Rsph17025_2039 or Rsph17025_2791. KEGG R01658.
- Geranyl diphosphate + Isopentenyl diphosphate ⇌ diphosphate(3-) + Farnesyl diphosphate in the intracellular. Geranyl-diphosphate:isopentenyl-diphosphate geranyltrans-transferase (EC 2.5.1.1, 2.5.1.10, 2.5.1.29), encoded by Rsph17025_2039 or Rsph17025_2791. KEGG R02003.
- Farnesyl diphosphate + 8 Isopentenyl diphosphate ⇌ 8 diphosphate(3-) + Undecaprenyl diphosphate in the intracellular. (2E,6E)-farnesyl-diphosphate:isopentenyl-diphosphate cistransferase (adding 8 isopentenyl units) (EC 2.5.1.31), encoded by Rsph17025_2151 or MetaCyc_GHE1_3478_MONOMER. KEGG R06447.
- Farnesyl diphosphate + Isopentenyl diphosphate ⇌ diphosphate(3-) + Geranylgeranyl diphosphate in the intracellular. trans,trans-Farnesyl-diphosphate:isopentenyl-diphosphate farnesyltranstransferase (EC 2.5.1.29), encoded by Rsph17025_2039. KEGG R02061.
- Farnesyl diphosphate + 5 Isopentenyl diphosphate ⇌ 5 diphosphate(3-) + all-trans-Octaprenyl diphosphate in the intracellular. (2E,6E)-farnesyl-diphosphate:isopentenyl-diphosphate farnesyltranstransferase (adding 5 isopentenyl units) (EC 2.5.1.90), encoded by Rsph17025_2470. KEGG R09248.

Genes: Rsph17025_0012, Rsph17025_2295, Rsph17025_2466, Rsph17025_2833, Rsph17025_3940, Rsph17025_2027, Rsph17025_2792, MetaCyc_GHE1_3354_MONOMER, MetaCyc_GHE1_4119_MONOMER, Rsph17025_2149, MetaCyc_GHE1_3476_MONOMER, Rsph17025_1485, MetaCyc_GHE1_2812_MONOMER, Rsph17025_2471, MetaCyc_GHE1_3798_MONOMER, Rsph17025_1484, MetaCyc_GHE1_2811_MONOMER, Rsph17025_1861, MetaCyc_GHE1_3188_MONOMER, Rsph17025_2580, MetaCyc_GHE1_3907_MONOMER, Rsph17025_1019, MetaCyc_GHE1_2347_MONOMER, Rsph17025_2039, Rsph17025_2791, Rsph17025_2151, MetaCyc_GHE1_3478_MONOMER, Rsph17025_1018, MetaCyc_GHE1_2346_MONOMER, Rsph17025_2470